Cardiolipin Biosynthesis CL(8:0/15:0/i-17:0/i-21:0) (PW316706)

Organism: Mus musculus
Category: Metabolic
Propagated by homology from PW233654

Summary
Cardiolipin (CL) is an important component of the inner mitochondrial membrane where it constitutes about 20% of the total lipid composition. It is essential for the optimal function of numerous enzymes that are involved in mitochondrial energy metabolism (Wikipedia). Cardiolipin biosynthesis occurs mainly in the mitochondria, but there also exists an alternative synthesis route for CDP-diacylglycerol that takes place in the endoplasmic reticulum. This second route may supplement this pathway. All membrane-localized enzymes are coloured dark green in the image. First, dihydroxyacetone phosphate (or glycerone phosphate) from glycolysis is used by the cytosolic enzyme glycerol-3-phosphate dehydrogenase [NAD(+)] to synthesize sn-glycerol 3-phosphate. Second, the mitochondrial outer membrane enzyme glycerol-3-phosphate acyltransferase esterifies an acyl-group to the sn-1 position of sn-glycerol 3-phosphate to form 1-acyl-sn-glycerol 3-phosphate (lysophosphatidic acid or LPA). Third, the enzyme 1-acyl-sn-glycerol-3-phosphate acyltransferase converts LPA into phosphatidic acid (PA or 1,2-diacyl-sn-glycerol 3-phosphate) by esterifying an acyl-group to the sn-2 position of the glycerol backbone. PA is then transferred to the inner mitochondrial membrane to continue cardiolipin synthesis. Fourth, magnesium-dependent phosphatidate cytidylyltransferase catalyzes the conversion of PA into CDP-diacylglycerol. Fifth, CDP-diacylglycerol--glycerol-3-phosphate 3-phosphatidyltransferase synthesizes phosphatidylglycerophosphate (PGP). Sixth, phosphatidylglycerophosphatase and protein-tyrosine phosphatase dephosphorylates PGP to form phosphatidylglycerol (PG). Last, cardiolipin synthase catalyzes the synthesis of cardiolipin by transferring a phosphatidyl group from a second CDP-diacylglycerol to PG. It requires a divalent metal cation cofactor.

Reactions among these elements
1. Dihydroxyacetone phosphate + NADH => Glycerol 3-phosphate + NAD; catalysed by Glycerol-3-phosphate dehydrogenase [NAD(+)], cytoplasmic (Gpd1)
2. Octanoyl-CoA + Glycerol 3-phosphate => Coenzyme A + LysoPA(8:0/0:0); catalysed by Glycerol-3-phosphate acyltransferase (Gpam)
3. LysoPA(8:0/0:0) + Pentadecanoyl-CoA => Coenzyme A + PA(8:0/15:0); catalysed by 1-Acyl-sn-glycerol-3-phosphate acyltransferase epsilon

Proteins
Glycerol-3-phosphate dehydrogenase [NAD(+)], cytoplasmic (Gpd1, P13707); Glycerol-3-phosphate dehydrogenase [NAD(+)], cytoplasmic (Gpd1, Q5DTS5); 1-Acyl-sn-glycerol-3-phosphate acyltransferase epsilon (Agpat5, Q9D1E8); 1-acyl-sn-glycerol-3-phosphate acyltransferase epsilon (Agpat5, Q8CGN6); Phosphatidate cytidylyltransferase 2 (Cds2, Q99L43); Phosphatidate cytidylyltransferase 2 (Cds2, Q6NSU1); CDP-diacylglycerol--glycerol-3-phosphate 3-phosphatidyltransferase, mitochondrial (Pgs1, Q8BHF7); CDP-diacylglycerol--glycerol-3-phosphate 3-phosphatidyltransferase, mitochondrial (Pgs1, Q8R4R7); Phosphatidylglycerophosphatase and protein-tyrosine phosphatase 1 (Ptpmt1, Q66GT5); Phosphatidylglycerophosphatase and protein-tyrosine phosphatase 1 (Ptpmt1, Q9D622); Glycerol-3-phosphate acyltransferase; Cardiolipin synthase

Genes in the diagram
Gpam, Crls1

Metabolites
CDP-DG(i-17:0/i-21:0); Coenzyme A; Cytidine monophosphate; Cytidine triphosphate; Dihydroxyacetone phosphate; Glycerol 3-phosphate; Hydrogen Ion; LysoPA(8:0/0:0); NAD; NADH; Octanoyl-CoA; PA(8:0/15:0); Pentadecanoyl-CoA; PG(16:0/16:0); Phosphate; Pyrophosphate; Water